# Nucleotide metabolism - Streptococcus sp. A12
KEGG pathway stra01232
Organism: Streptococcus sp. A12 (Prokaryotes > Bacteria > Bacilli > Streptococcus)
Genes are placed on KEGG's reference pathway by orthology. The organism may not use every step.
Class: Pathway map

## Guanine ribonucleotide biosynthesis, IMP => GDP,GTP (module M00050, partly present)
Step 1: IMP => Xanthosine 5'-phosphate. IMP + NAD+ + H2O <=> Xanthosine 5'-phosphate + NADH + H+ (R01130, EC 1.1.1.205). Catalysed by IMP dehydrogenase: ATM98_06870.
Step 2: Xanthosine 5'-phosphate => GMP. ATP + Xanthosine 5'-phosphate + Ammonia <=> AMP + Diphosphate + GMP (R01230, EC 6.3.5.2). Catalysed by GMP synthase (glutamine-hydrolysing): ATM98_02500. Alternatively: ATP + Xanthosine 5'-phosphate + L-Glutamine + H2O <=> AMP + Diphosphate + GMP + L-Glutamate (R01231, EC 6.3.5.2). Catalysed by GMP synthase (glutamine-hydrolysing): ATM98_02500.
Step 3: GMP <=> GDP. ATP + GMP <=> ADP + GDP (R00332, EC 2.7.4.8). Catalysed by guanylate kinase: ATM98_00025.
Step 4: GDP <=> GTP. Reaction R00330. No gene is listed for this step.

## Deoxyribonucleotide biosynthesis, ADP/GDP/CDP/UDP => dATP/dGTP/dCTP/dUTP (module M00053, partly present)
Step 1: ADP => dADP. dADP + Thioredoxin disulfide + H2O <=> Thioredoxin + ADP (R02017, EC 1.17.4.1). Catalysed by ribonucleoside-diphosphate reductase alpha chain: ATM98_01090; ribonucleoside-diphosphate reductase beta chain: ATM98_01085.
Step 2: dADP <=> dATP. Reaction R01137. No gene is listed for this step.
Step 3: New starting compound: GDP => dGDP. dGDP + Thioredoxin disulfide + H2O <=> GDP + Thioredoxin (R02019, EC 1.17.4.1). Catalysed by ribonucleoside-diphosphate reductase alpha chain: ATM98_01090; ribonucleoside-diphosphate reductase beta chain: ATM98_01085.
Step 4: dGDP <=> dGTP. Reaction R01857. No gene is listed for this step.
Step 5: New starting compound: CDP => dCDP. dCDP + Thioredoxin disulfide + H2O <=> Thioredoxin + CDP (R02024, EC 1.17.4.1). Catalysed by ribonucleoside-diphosphate reductase alpha chain: ATM98_01090; ribonucleoside-diphosphate reductase beta chain: ATM98_01085.
Step 6: dCDP <=> dCTP. Reaction R02326. No gene is listed for this step.
Step 7: New starting compound: UDP <=> dUDP. dUDP + Thioredoxin disulfide + H2O <=> Thioredoxin + UDP (R02018, EC 1.17.4.1). Catalysed by ribonucleoside-diphosphate reductase alpha chain: ATM98_01090; ribonucleoside-diphosphate reductase beta chain: ATM98_01085.
Step 8: dUDP <=> dUTP. Reaction R02331. No gene is listed for this step.

## Pyrimidine deoxyribonucleotide biosynthesis, UDP => dTTP (module M00938, partly present)
Step 1: UDP <=> dUDP. Reaction R02018 (ATM98_01090, ATM98_01085), as in step 7 of module M00053.
Step 2: dUDP <=> dUTP. Reaction R02331. No gene is listed for this step.
Step 3: dUTP => dUMP. dUTP + H2O <=> dUMP + Diphosphate (R02100, EC 3.6.1.23). Catalysed by dUTP diphosphatase: ATM98_06230.
Step 4: dUMP => dTMP. dUMP + 5,10-Methylenetetrahydrofolate <=> Dihydrofolate + dTMP (R02101, EC 2.1.1.45). Catalysed by thymidylate synthase: ATM98_02720.
Step 5: dTMP => dTDP. ATP + dTMP <=> ADP + dTDP (R02094, EC 2.7.4.9). Catalysed by dTMP kinase: ATM98_04425.
Step 6: dTDP <=> dTTP. Reaction R02093. No gene is listed for this step.

## Adenine ribonucleotide biosynthesis, IMP => ADP,ATP (module M00049, partly present)
Step 1: IMP => N6-(1,2-Dicarboxyethyl)-AMP. GTP + IMP + L-Aspartate <=> GDP + Orthophosphate + N6-(1,2-Dicarboxyethyl)-AMP (R01135, EC 6.3.4.4). Catalysed by adenylosuccinate synthase: ATM98_06310.
Step 2: N6-(1,2-Dicarboxyethyl)-AMP => AMP. N6-(1,2-Dicarboxyethyl)-AMP <=> Fumarate + AMP (R01083, EC 4.3.2.2). Catalysed by adenylosuccinate lyase: ATM98_07220.
Step 3: AMP <=> ADP. ATP + AMP <=> 2 ADP (R00127, EC 2.7.4.3). Catalysed by adenylate kinase: ATM98_07670.
Step 4: ADP <=> ATP. Reaction R00331. No gene is listed for this step.

## Further reactions
- Adenosine => Inosine. Adenosine + H2O <=> Inosine + Ammonia (R01560, EC 3.5.4.4). Catalysed by adenosine deaminase: ATM98_01755.
- Inosine <=> Hypoxanthine. Inosine + Orthophosphate <=> Hypoxanthine + alpha-D-Ribose 1-phosphate (R01863, EC 2.4.2.1). Catalysed by purine-nucleoside phosphorylase: ATM98_02035; purine-nucleoside phosphorylase: ATM98_02045.
- UMP <=> UDP. ATP + UMP <=> ADP + UDP (R00158, EC 2.7.4.22). Catalysed by uridylate kinase: pyrH (ATM98_04335).
- Guanosine <=> Guanine. Guanosine + Orthophosphate <=> Guanine + alpha-D-Ribose 1-phosphate (R02147, EC 2.4.2.1). Catalysed by purine-nucleoside phosphorylase: ATM98_02035; purine-nucleoside phosphorylase: ATM98_02045.
- Adenine <=> AMP. AMP + Diphosphate <=> Adenine + 5-Phospho-alpha-D-ribose 1-diphosphate (R00190, EC 2.4.2.7). Catalysed by adenine phosphoribosyltransferase: ATM98_01740.
- Hypoxanthine => IMP. IMP + Diphosphate <=> Hypoxanthine + 5-Phospho-alpha-D-ribose 1-diphosphate (R01132, EC 2.4.2.8). Catalysed by hypoxanthine phosphoribosyltransferase: ATM98_06985.
- GMP => IMP. IMP + Ammonia + NADP+ <=> GMP + NADPH + H+ (R01134, EC 1.7.1.7). Catalysed by GMP reductase: ATM98_02580.
- Deoxyguanosine <=> Guanine. Deoxyguanosine + Orthophosphate <=> Guanine + 2-Deoxy-D-ribose 1-phosphate (R01969, EC 2.4.2.1). Catalysed by purine-nucleoside phosphorylase: ATM98_02035; purine-nucleoside phosphorylase: ATM98_02045.
- Guanine => GMP. GMP + Diphosphate <=> Guanine + 5-Phospho-alpha-D-ribose 1-diphosphate (R01229, EC 2.4.2.22, 2.4.2.8). Catalysed by hypoxanthine phosphoribosyltransferase: ATM98_06985; xanthine phosphoribosyltransferase: ATM98_02575.
- dGMP <=> dGDP. ATP + dGMP <=> ADP + dGDP (R02090, EC 2.7.4.8). Catalysed by guanylate kinase: ATM98_00025.
- Uracil => UMP. UMP + Diphosphate <=> Uracil + 5-Phospho-alpha-D-ribose 1-diphosphate (R00966, EC 2.4.2.9). Catalysed by uracil phosphoribosyltransferase: ATM98_04475; pyrimidine operon attenuation protein / uracil phosphoribosyltransferase: ATM98_02870.
- UMP => Uridine. UMP + H2O <=> Uridine + Orthophosphate (R00963, EC 3.1.3.-). Catalysed by pyrimidine 5'-nucleotidase: ATM98_02815.
- Uridine => UMP. ATP + Uridine <=> ADP + UMP (R00964, EC 2.7.1.48). Catalysed by uridine kinase: ATM98_01525.
- Uridine => UMP. GTP + Uridine <=> GDP + UMP (R00968, EC 2.7.1.48). Catalysed by uridine kinase: ATM98_01525.
- Uridine <=> Uracil. Uridine + Orthophosphate <=> Uracil + alpha-D-Ribose 1-phosphate (R01876, EC 2.4.2.2). Catalysed by pyrimidine-nucleoside phosphorylase: deoA (ATM98_03565).
- CMP => Cytidine. CMP + H2O <=> Cytidine + Orthophosphate (R00511, EC 3.1.3.-). Catalysed by pyrimidine 5'-nucleotidase: ATM98_02815.
- Cytidine => CMP. ATP + Cytidine <=> ADP + CMP (R00513, EC 2.7.1.48). Catalysed by uridine kinase: ATM98_01525.
- CMP <=> CDP. ATP + CMP <=> ADP + CDP (R00512, EC 2.7.4.25). Catalysed by CMP/dCMP kinase: ATM98_03365.
- Cytidine => CMP. GTP + Cytidine <=> GDP + CMP (R00517, EC 2.7.1.48). Catalysed by uridine kinase: ATM98_01525.
- Cytidine => Uridine. Cytidine + H2O <=> Uridine + Ammonia (R01878, EC 3.5.4.5). Catalysed by cytidine deaminase: ATM98_03555.
- Cytidine <=> Cytosine. Cytidine + Orthophosphate <=> Cytosine + alpha-D-Ribose 1-phosphate (R02296, EC 2.4.2.2). Catalysed by pyrimidine-nucleoside phosphorylase: deoA.
- dCMP => dUMP. dCMP + H2O <=> dUMP + Ammonia (R01663, EC 3.5.4.12). Catalysed by dCMP deaminase: ATM98_03345.
- dUMP => dUDP. ATP + dUMP <=> ADP + dUDP (R02098, EC 2.7.4.9). Catalysed by dTMP kinase: ATM98_04425.
- dUMP => Deoxyuridine. dUMP + H2O <=> Deoxyuridine + Orthophosphate (R02102, EC 3.1.3.-). Catalysed by pyrimidine 5'-nucleotidase: ATM98_02815.
- Deoxyuridine => dUMP. ATP + Deoxyuridine <=> ADP + dUMP (R02099, EC 2.7.1.21). Catalysed by thymidine kinase: ATM98_02555.
- dCMP => Deoxycytidine. dCMP + H2O <=> Deoxycytidine + Orthophosphate (R01664, EC 3.1.3.-). Catalysed by pyrimidine 5'-nucleotidase: ATM98_02815.
- dCMP <=> dCDP. ATP + dCMP <=> ADP + dCDP (R01665, EC 2.7.4.25). Catalysed by CMP/dCMP kinase: ATM98_03365.
- Deoxycytidine => Deoxyuridine. Deoxycytidine + H2O <=> Deoxyuridine + Ammonia (R02485, EC 3.5.4.5). Catalysed by cytidine deaminase: ATM98_03555.
- dTMP => Thymidine. dTMP + H2O <=> Thymidine + Orthophosphate (R01569, EC 3.1.3.-). Catalysed by pyrimidine 5'-nucleotidase: ATM98_02815.
- Thymidine => dTMP. ATP + Thymidine <=> ADP + dTMP (R01567, EC 2.7.1.21). Catalysed by thymidine kinase: ATM98_02555.
- Thymidine <=> Thymine. Thymidine + Orthophosphate <=> Thymine + 2-Deoxy-D-ribose 1-phosphate (R01570, EC 2.4.2.2). Catalysed by pyrimidine-nucleoside phosphorylase: deoA.
- Adenosine <=> Adenine. Adenosine + Orthophosphate <=> Adenine + alpha-D-Ribose 1-phosphate (R01561, EC 2.4.2.1). Catalysed by purine-nucleoside phosphorylase: ATM98_02035; purine-nucleoside phosphorylase: ATM98_02045.
- Xanthine => Xanthosine 5'-phosphate. Xanthosine 5'-phosphate + Diphosphate <=> Xanthine + 5-Phospho-alpha-D-ribose 1-diphosphate (R02142, EC 2.4.2.22, 2.4.2.8). Catalysed by hypoxanthine phosphoribosyltransferase: ATM98_06985; xanthine phosphoribosyltransferase: ATM98_02575.
- Xanthosine <=> Xanthine. Xanthosine + Orthophosphate <=> Xanthine + alpha-D-Ribose 1-phosphate (R02297, EC 2.4.2.1). Catalysed by purine-nucleoside phosphorylase: ATM98_02035; purine-nucleoside phosphorylase: ATM98_02045.
- ATP => dATP. ATP + Formate <=> dATP + CO2 + H2O (R11634, EC 1.1.98.6). Catalysed by ribonucleoside-triphosphate reductase (formate): ATM98_07500.
- GTP => dGTP. GTP + Formate <=> dGTP + CO2 + H2O (R11633, EC 1.1.98.6). Catalysed by ribonucleoside-triphosphate reductase (formate): ATM98_07500.
- UTP => dUTP. UTP + Formate <=> dUTP + CO2 + H2O (R11635, EC 1.1.98.6). Catalysed by ribonucleoside-triphosphate reductase (formate): ATM98_07500.
- CTP => dCTP. CTP + Formate <=> dCTP + CO2 + H2O (R11636, EC 1.1.98.6). Catalysed by ribonucleoside-triphosphate reductase (formate): ATM98_07500.
- XTP => Xanthosine 5'-phosphate. XTP + H2O <=> Xanthosine 5'-phosphate + Diphosphate (R02720, EC 3.6.1.66). Catalysed by XTP/dITP diphosphohydrolase: ATM98_04655.
- dITP => 2'-Deoxyinosine 5'-phosphate. dITP + H2O <=> 2'-Deoxyinosine 5'-phosphate + Diphosphate (R03531, EC 3.6.1.66). Catalysed by XTP/dITP diphosphohydrolase: ATM98_04655.
- Deoxyinosine <=> Hypoxanthine. Deoxyinosine + Orthophosphate <=> Hypoxanthine + 2-Deoxy-D-ribose 1-phosphate (R02748, EC 2.4.2.1). Catalysed by purine-nucleoside phosphorylase: ATM98_02035; purine-nucleoside phosphorylase: ATM98_02045.
- dAMP <=> dADP. ATP + dAMP <=> ADP + dADP (R01547, EC 2.7.4.3). Catalysed by adenylate kinase: ATM98_07670.
- Deoxyadenosine => Deoxyinosine. Deoxyadenosine + H2O <=> Deoxyinosine + Ammonia (R02556, EC 3.5.4.4). Catalysed by adenosine deaminase: ATM98_01755.
- Deoxyadenosine <=> Adenine. Deoxyadenosine + Orthophosphate <=> Adenine + 2-Deoxy-D-ribose 1-phosphate (R02557, EC 2.4.2.1). Catalysed by purine-nucleoside phosphorylase: ATM98_02035; purine-nucleoside phosphorylase: ATM98_02045.
